Model Exported from COBRA Toolbox (emilpaulitz/PCM): MetaCyc:L-arginine biosynthesis II (acetyl cycle)
Organism: an organism or community that the file does not name
16 reactions and 10 genes.

reaction | equation | compartment | EC | gene rule | PMID
CBP synthase | H2O, water + 2 Adenosine 5-triphosphate + Glutamine + Bicarbonate -> 2 Adenosine 5-diphosphate + Orthophosphate + Glutamate + 2 H+, proton + Carbamoyl phosphate | chloroplast | 6.3.5.5 | ATTul_0_1G36750 and ATTul_0_3G36640 | -
ATP:N-acetyl-L-glutamate 5-phosphotransferase (reversible) | Adenosine 5-diphosphate + N-Acetyl-L-glutamate 5-phosphate -> Adenosine 5-triphosphate + H+, proton + N-Acetyl-L-glutamate | chloroplast | 2.7.2.8 | ATTul_0_3G52370 | -
Gln synthetase | Adenosine 5-triphosphate + Glutamate + Ammonia -> Adenosine 5-diphosphate + Orthophosphate + Glutamine + H+, proton | chloroplast | 6.3.1.2 | ATTul_0_5G35710 | -
acetyl-CoA:L-glutamate N-acetyltransferase | [FA0705] CoA 2:0 [Acetyl coenzyme A] + Glutamate + H+, proton -> N-Acetyl-L-glutamate + Coenzyme A | chloroplast | - | ATTul_0_4G45160 | -
acetyl-CoA:L-glutamate N-acetyltransferase (reversible) | N-Acetyl-L-glutamate + Coenzyme A -> [FA0705] CoA 2:0 [Acetyl coenzyme A] + Glutamate + H+, proton | chloroplast | - | ATTul_0_4G45160 | -
N2-Acetyl-L-ornithine:L-glutamate N-acetyltransferase | Glutamate + H+, proton + N-Acetylornithine -> L-Ornithine + N-Acetyl-L-glutamate | chloroplast | 2.3.1.35 | - | -
Carbamoyl-phosphate:L-ornithine carbamoyltransferase | L-Ornithine + Carbamoyl phosphate -> Orthophosphate + L-Citrulline | chloroplast | 2.1.3.3 | ATTul_0_1G67800 | -
Carbamoyl-phosphate:L-ornithine carbamoyltransferase (reversible) | Orthophosphate + L-Citrulline -> L-Ornithine + Carbamoyl phosphate | chloroplast | 2.1.3.3 | ATTul_0_1G67800 | -
L-Citrulline:L-aspartate ligase (AMP-forming) | Adenosine 5-triphosphate + Aspartate + L-Citrulline -> Adenosine 5-monophosphate + Diphosphate, Pyrophosphate + N-(L-Arginino)succinate | chloroplast | 6.3.4.5 | ATTul_0_4G32210 | -
2-(Nomega-L-arginino)succinate arginine-lyase (fumarate-forming) | N-(L-Arginino)succinate -> L-Arginine + 2 H+, proton + Fumarate | chloroplast | 4.3.2.1 | ATTul_0_5G19070 | -
2-(Nomega-L-arginino)succinate arginine-lyase (fumarate-forming) (reversible) | L-Arginine + 2 H+, proton + Fumarate -> N-(L-Arginino)succinate | chloroplast | 4.3.2.1 | ATTul_0_5G19070 | -
N2-Acetyl-L-ornithine:2-oxoglutarate aminotransferase | alpha-Ketoglutarate, 2-Oxoglutarate + H+, proton + N-Acetylornithine -> Glutamate + N-Acetyl-L-glutamate 5-semialdehyde | chloroplast | 2.6.1.11 | ATTul_0_1G72830 | -
N2-Acetyl-L-ornithine:2-oxoglutarate aminotransferase (reversible) | Glutamate + N-Acetyl-L-glutamate 5-semialdehyde -> alpha-Ketoglutarate, 2-Oxoglutarate + H+, proton + N-Acetylornithine | chloroplast | 2.6.1.11 | ATTul_0_1G72830 | -
ATP:N-acetyl-L-glutamate 5-phosphotransferase | Adenosine 5-triphosphate + H+, proton + N-Acetyl-L-glutamate -> Adenosine 5-diphosphate + N-Acetyl-L-glutamate 5-phosphate | chloroplast | 2.7.2.8 | ATTul_0_3G52370 | -
N-acetyl-L-glutamate-5-semialdehyde:NADP+ 5-oxidoreductase (phosphrylating) (reversible) | Nicotinamide adenine dinucleotide phosphate - reduced + N-Acetyl-L-glutamate 5-phosphate -> Nicotinamide adenine dinucleotide phosphate + Orthophosphate + H+, proton + N-Acetyl-L-glutamate 5-semialdehyde | chloroplast | 1.2.1.38 | ATTul_0_2G19950 | -
N-acetyl-L-glutamate-5-semialdehyde:NADP+ 5-oxidoreductase (phosphrylating) | Nicotinamide adenine dinucleotide phosphate + Orthophosphate + H+, proton + N-Acetyl-L-glutamate 5-semialdehyde -> Nicotinamide adenine dinucleotide phosphate - reduced + N-Acetyl-L-glutamate 5-phosphate | chloroplast | 1.2.1.38 | ATTul_0_2G19950 | -